Francisella tularensis subsp. novicida U112 (ModelSEED/ProjectNotebooks), a genome-scale metabolic model of Francisella tularensis subsp. novicida U112: subsystems with one or two reactions
The model file names no subsystems; reactions are grouped by the subsystem or pathway that their identifiers have in BiGG, VMH, KEGG or MetaCyc, so a group may be only a fragment of its pathway.

Lipoic acid metabolism
- H+ + ATP + Lipoate <-> Lipoyl-AMP + PPi in the cytosol. ATP:lipoate adenylyltransferase (EC 2.7.7.63), encoded by peg_983.

L-lysine biosynthesis I
- L-Aspartate4-semialdehyde + Pyruvate -> 2 H2O + H+ + Dihydrodipicolinate in the cytosol. L-Aspartate-4-semialdehyde hydro-lyase (adding pyruvate and (EC 4.2.1.52), encoded by peg_1692.

Fructose and mannose metabolism
- D-fructose-1-phosphate <-> Glycerone-phosphate + D-Glyceraldehyde in the cytosol. D-Fructose 1-phosphate D-glyceraldehyde-3-phosphate-lyase (EC 4.1.2.13), encoded by peg_1305.
- D-mannose-6-phosphate <-> D-Mannose1-phosphate in the cytosol. D-Mannose 6-phosphate 1,6-phosphomutase (EC 5.4.2.8), encoded by peg_1389.

Methane metabolism
- D-fructose-1,6-bisphosphate <-> Glycerone-phosphate + Glyceraldehyde3-phosphate in the cytosol. D-Fructose-1,6-bisphosphate D-glyceraldehyde-3-phosphate-lyase (EC 4.1.2.13), encoded by peg_1305.
- H2O + D-fructose-1,6-bisphosphate -> H+ + D-fructose-6-phosphate + Phosphate in the cytosol. D-Fructose-1,6-bisphosphate 1-phosphohydrolase (EC 3.1.3.11), encoded by peg_302.

Carbon fixation in photosynthetic organisms
- D-fructose-6-phosphate + Glyceraldehyde3-phosphate <-> D-Erythrose4-phosphate + D-Xylulose5-phosphate in the cytosol. D-Fructose 6-phosphate:D-glyceraldehyde-3-phosphate glycolaldehyde (EC 2.2.1.1), encoded by peg_1309.
- Sedoheptulose 1,7-bisphosphate <-> Glycerone-phosphate + D-Erythrose4-phosphate in the cytosol. Sedoheptulose 1,7-bisphosphate D-glyceraldehyde-3-phosphate-lyase (EC 4.1.2.-, 4.1.2.13), encoded by peg_1305.

Tropane, piperidine and pyridine alkaloid biosynthesis
- 2-Aminoadipate 6-semialdehyde -> H2O + delta1-Piperideine-6-L-carboxylate + H+ in the cytosol. 2-Aminoadipate 6-semialdehyde (EC 1.4.1.18), spontaneous (no gene).

rubber biosynthesis
- Farnesyldiphosphate + Isopentenyldiphosphate -> trans,trans,cis-Geranylgeranyl diphosphate + PPi in the cytosol. Farnesyl diphosphate:Isopentenyl diphosphate farnesyl transferase (EC 2.5.1.-), encoded by peg_234.

Phenylalanine metabolism
- H2O + Oxopent-4-enoate -> 4-Hydroxy-2-oxovalerate in the cytosol. 2-oxopent-4-enoate hydratase (EC 4.2.1.80), encoded by peg_890.
- NAD + (3S)-3-Hydroxyadipyl-CoA <-> H+ + NADH + 3-Oxoadipyl-CoA in the cytosol. (S)-3-hydroxyacyl-CoA:NAD+ oxidoreductase (EC 1.1.1.157, 1.1.1.35), encoded by peg_1411.

Synthesis and degradation of ketone bodies
- NAD + (R)-3-Hydroxybutanoate <-> H+ + Acetoacetate + NADH in the cytosol. (R)-3-Hydroxybutanoate:NAD+ oxidoreductase (EC 1.1.1.30), encoded by peg_800.

Taurine and hypotaurine metabolism
- H+ + Phosphate + Acetyl-CoA <-> Acetylphosphate + CoA in the cytosol. Acetyl-CoA:orthophosphate acetyltransferase (EC 2.3.1.8), encoded by peg_125.
- H+ + Acetate + ATP <-> Acetylphosphate + ADP in the cytosol. ATP:acetate phosphotransferase (EC 2.7.2.1, 2.7.2.15), encoded by peg_124.

L-leucine degradation I
- CoA + NAD + 4MOP <-> NADH + CO2 + Isovaleryl-CoA in the cytosol. 4-Methyl-2-oxopentanoate:NAD+ oxidoreductase (EC 1.2.1.25), encoded by GAP.

Nitrogen metabolism
- H+ + H2CO3 <-> H2O + CO2 in the cytosol. Carbonic acid hydro-lyase (EC 4.2.1.1), encoded by peg_1076.
- 2 H+ + Carbamate <-> NH3 + CO2 in the cytosol. carbamate hydro-lyase (EC 3.5.1.110, 4.2.1.104), spontaneous (no gene).

beta-Alanine metabolism
- H+ + L-Aspartate -> beta-Alanine + CO2 in the cytosol. L-Aspartate 1-carboxy-lyase (EC 4.1.1.11, 4.1.1.15), encoded by peg_1330.
- Pantoate + beta-Alanine + ATP -> AMP + PAN + PPi in the cytosol. (R)-Pantoate:beta-alanine ligase (AMP-forming) (EC 6.3.2.1), encoded by peg_1329.

Cyanoamino acid metabolism
- L-Glutamate + L-3-Cyanoalanine <-> H2O + gamma-Glutamyl-beta-cyanoalanine in the cytosol. (5-Glutamyl)-peptide:amino-acid 5-glutamyltransferase (EC 2.3.2.2), encoded by peg_1145.

catechol degradation to beta-ketoadipate
- Muconolactone <-> H+ + cis,cis-Muconate in the cytosol. 2,5-Dihydro-5-oxofuran-2-acetate lyase (decyclizing) (EC 5.5.1.1), encoded by peg_693.

Lipid A-core biosynthesis (E. coli K-12)
- kdo2-lipid a + ADP-L-glycero-D-manno-heptose <-> heptosyl-kdo2-lipidA + ADP in the cytosol. heptosyltransferase I (LPS core synthesis) (EC 2.4.-.-), encoded by INITIAL.
- ADP-L-glycero-D-manno-heptose + heptosyl-kdo2-lipidA <-> heptosyl-heptosyl-kdo2-lipidA + ADP in the cytosol. heptosyltransferase II (LPS core synthesis) (EC 2.-.-.-), encoded by INITIAL.

Biosynthesis of siderophore group nonribosomal peptides
- H2O + Isochorismate -> Pyruvate + 2,3-Dihydro-2,3-dihydroxybenzoate_C7H7O4 in the cytosol. Isochorismate pyruvate-hydrolase (EC 3.3.2.1), encoded by peg_1086.

aerobic respiration I (cytochrome c)
- Ubiquinone-8 + H+ + NADH -> NAD + Ubiquinol-8 in the cytosol. NADH dehydrogenase (ubiquinone-8 ) (EC 1.6.5.2, 1.6.5.3, 1.6.5.9), encoded by peg_902.
- Ubiquinone-8 + Succinate <-> Ubiquinol-8 + Fumarate in the cytosol. succinate dehydrogenase (irreversible) (EC 1.3.5.1, 1.3.99.1), encoded by peg_1608 and peg_1607 and peg_1606.

superpathway of purine nucleotides de novo biosynthesis II
- GAR + ATP + Formate -> N-Formyl-GAR + H+ + Phosphate + ADP in the cytosol. glycinamide ribonucleotide transformylase (EC 2.1.2.-), encoded by peg_1710.

ophiobolin F biosynthesis
- Isopentenyldiphosphate + Geranylgeranyl diphosphate -> pendp + PPi in the cytosol. GGTT (EC 2.5.1.81), encoded by peg_1442 or peg_912.

superpathway of histidine, purine, and pyrimidine biosynthesis
- Ubiquinone-8 + S-Dihydroorotate -> Orotate + Ubiquinol-8 in the cytosol. dihydoorotic acid dehydrogenase (quinone8) (EC 1.3.3.1, 1.3.5.2), encoded by peg_36.

superpathway of chorismate metabolism
- Farnesylfarnesylgeraniol + H+ + 1-4-Dihydroxy-2-naphthoate -> 2-Demethylmenaquinol 8 + CO2 + PPi in the cytosol. 1,4-dihydroxy-2-naphthoate octaprenyltransferase (EC 2.5.1.74), encoded by INITIAL.
- H2O + GTP -> H+ + Formate + 7,8-Dihydroneopterin 3'-triphosphate in the cytosol. GTP 7,8-8,9-dihydrolase (EC 3.5.4.16), encoded by peg_822.

D-Alanine metabolism
- L-Alanine <-> D-Alanine in the cytosol. L-Alanine racemase (EC 5.1.1.1), encoded by peg_738 or peg_318.
- 2 D-Alanine + ATP -> H+ + Phosphate + ADP + Ala-Ala in the cytosol. D-AlanineD-Alanine ligase (ADP-forming) (EC 6.3.2.4), encoded by peg_159.

Glycerolipid metabolism
- Glycerol + ATP <-> Glycerol-3-phosphate + ADP in the cytosol. ATP:glycerol 3-phosphotransferase (EC 2.7.1.30), encoded by peg_1550.

pyruvate fermentation to hexanol (engineered)
- (2E)-Hexenoyl-CoA + H+ + NADH -> NAD + Hexanoyl-CoA in the cytosol. acyl-CoA dehydrogenase (hexanoyl-CoA) (EC 1.3.1.44), encoded by peg_1410.

Pentose and glucuronate interconversions
- Glucose-1-phosphate + UTP <-> UDP-glucose + PPi in the cytosol. UTP:alpha-D-glucose-1-phosphate uridylyltransferase (EC 2.7.7.9), encoded by peg_721.

Thiamine metabolism
- Thiamin + ATP <-> AMP + TPP in the cytosol. ATP:thiamin pyrophosphotransferase (EC 2.7.6.2), encoded by peg_653.
- H+ + Pyruvate + Glyceraldehyde3-phosphate -> 1-deoxy-D-xylulose5-phosphate + CO2 in the cytosol. 1-Deoxy-D-xylulose-5-phosphate pyruvate-lyase (carboxylating) (EC 2.2.1.7), encoded by peg_885.

superoxide radicals degradation
- 2 O2- -> H2O2 + O2 in the cytosol. Superoxide:superoxide oxidoreductase (EC 1.15.1.1), encoded by peg_1611.

long-chain fatty acid activation
- H+ + ocdca + CoA + ATP -> AMP + strcoa + PPi in the cytosol. fatty-acid--CoA ligase (octadecanoate) (EC 6.2.1.3), encoded by peg_1409 or peg_1255.
- H+ + Myristic acid + CoA + ATP -> Myristoyl-CoA + AMP + PPi in the cytosol. fatty-acid--CoA ligase (tetradecanoate) (EC 6.2.1.3), encoded by peg_1409 or peg_1255.

superpathway of phospholipid biosynthesis I (bacteria)
- strcoa + Glycerol-3-phosphate -> CoA + 1-octadecanoyl-sn-glycerol 3-phosphate in the cytosol. stearoyl-glycerol-3-phosphate O-acyltransferase (EC 2.3.1.15), encoded by peg_1312 and peg_1094.

Inositol phosphate metabolism
- H2O + Inositol 1-phosphate -> H+ + L-Inositol + Phosphate in the cytosol. myo-Inositol 1-phosphate phosphahydrolase (EC 3.1.3.25), encoded by peg_1322.
- H2O + Inositol 4-phosphate -> H+ + L-Inositol + Phosphate in the cytosol. myo-Inositol 4-phosphate phosphahydrolase (EC 3.1.3.25), encoded by peg_1322.

superpathway of (Kdo)2-lipid A biosynthesis
- D-Arabinose5-phosphate <-> D-Ribulose5-phosphate in the cytosol. D-Arabinose-5-phosphate ketol-isomerase (EC 5.3.1.13), encoded by peg_1204.

Carbon fixation pathways in prokaryotes
- FAD + Succinate <-> Fumarate + FADH2 in the cytosol. Succinate:(acceptor) oxidoreductase (EC 1.3.99.1), encoded by peg_1608 and peg_1607 and peg_1606.

ATP biosynthesis
- 4 H+ [extracellular space] + Phosphate [cytosol] + ADP [cytosol] <-> H2O [cytosol] + 3 H+ [cytosol] + ATP [cytosol]. ATP synthase (four protons for one ATP) (EC 3.6.3.14, 7.1.2.2), encoded by peg_1619 and peg_1618 and peg_1620 and peg_1622 and peg_1621 and peg_1617 and peg_1616 and peg_1615.

(aminomethyl)phosphonate degradation
- H2O + PPi -> 2 H+ + 2 Phosphate in the cytosol. Pyrophosphate phosphohydrolase (EC 3.6.1.1), encoded by peg_895.

aminopropanol phosphate biosynthesis II
- H+ + L-2-Amino-acetoacetate -> Aminoacetone + CO2 in the cytosol. L-2-amino-3-oxobutanoate decarboxylation (spontaneous), spontaneous (no gene).

glycerol degradation I
- Glycerol [cytosol] <-> Glycerol [extracellular space]. glycerol transport in/out via diffusion reversible, encoded by peg_1548.